fattyacidbiosynthesis in an organism or community that the file does not name
Subsystem of PlantCoreMetabolism v2.0.0 (corihart/Thesis_code), a genome-scale metabolic model of an organism or community that the file does not name. It holds 60 reactions.

- NADPH + Acetoacetyl_ACPs + H+ → NADP + Beta 3 hydroxybutyryl ACPs in the plastid. RXN-9514:3-oxoacyl-[acyl-carrier protein] reductase (EC 1.1.1.100), no gene assigned.
- Beta 3 hydroxybutyryl ACPs ⇌ Crotonyl_ACPs + H2O in the plastid. 4.2.1.58-RXN:Crotonoyl-[acyl-carrier protein] hydratase, no gene assigned.
- NADH + Crotonyl_ACPs + H+ → Butanoyl_ACPs + NAD in the plastid. RXN-9657:Enoyl-[acyl-carrier protein] reductase (NADH) (EC 1.3.1.9), no gene assigned.
- Butanoyl_ACPs + MALONYL_ACP + H+ → ACP + CARBON-DIOXIDE + 3 oxo hexanoyl ACPs in the plastid. RXN-9516:3-oxoacyl-[acyl-carrier protein] synthase (EC 2.3.1.41), no gene assigned.
- H+ + NADPH + 3 oxo hexanoyl ACPs → NADP + R 3 hydroxyhexanoyl ACPs in the plastid. RXN-9518:3-oxoacyl-[acyl-carrier protein] reductase (EC 1.1.1.100), no gene assigned.
- R 3 hydroxyhexanoyl ACPs → Hex 2 enoyl ACPs + H2O in the plastid. RXN-9520:3-hydroxydecanoyl-[acyl-carrier protein] dehydratase (EC 4.2.1.59), no gene assigned.
- NADH + Hex 2 enoyl ACPs + H+ → Hexanoyl_ACPs + NAD in the plastid. RXN-9658:Enoyl-[acyl-carrier protein] reductase (NADPH, B-specific) (EC 1.3.1.9), no gene assigned.
- MALONYL_ACP + H+ + Hexanoyl_ACPs → ACP + 3 Oxo octanoyl ACPs + CARBON-DIOXIDE in the plastid. RXN-9523:3-oxoacyl-[acyl-carrier protein] synthase (EC 2.3.1.41), no gene assigned.
- 3 Oxo octanoyl ACPs + NADPH + H+ → NADP + 3 Hydroxy octanoyl ACPs in the plastid. RXN-9524:3-oxoacyl-[acyl-carrier protein] reductase (EC 1.1.1.100), no gene assigned.
- 3 Hydroxy octanoyl ACPs → 2 Octenoyl ACPs + H2O in the plastid. 4.2.1.59-RXN:3-hydroxyoctanoyl-[acyl-carrier protein] dehydratase, no gene assigned.
- H+ + 2 Octenoyl ACPs + NADH → Octanoyl_ACPs + NAD in the plastid. RXN-9659:Enoyl-[acyl-carrier protein] reductase (NADPH, B-specific) (EC 1.3.1.9), no gene assigned.
- Octanoyl_ACPs + MALONYL_ACP + H+ → 3 oxo decanoyl ACPs + CARBON-DIOXIDE + ACP in the plastid. RXN-9527:3-oxoacyl-[acyl-carrier protein] synthase (EC 2.3.1.41), no gene assigned.
- NADPH + 3 oxo decanoyl ACPs + H+ → NADP + Beta hydroxydecanoyl ACPs in the plastid. RXN-9528:3-oxoacyl-[acyl-carrier protein] reductase (EC 1.1.1.100), no gene assigned.
- Beta hydroxydecanoyl ACPs → Trans D2 decenoyl ACPs + H2O in the plastid. RXN-9655:NIL (EC 4.2.1.59), no gene assigned.
- Trans D2 decenoyl ACPs + H+ + NADH → Decanoyl_ACPs + NAD in the plastid. RXN-9660:Enoyl-[acyl-carrier protein] reductase (NADPH, B-specific) (EC 1.3.1.9), no gene assigned.
- MALONYL_ACP + H+ + Decanoyl_ACPs → ACP + CARBON-DIOXIDE + 3 oxo dodecanoyl ACPs in the plastid. RXN-9531:3-oxoacyl-[acyl-carrier protein] synthase (EC 2.3.1.41), no gene assigned.
- 3 oxo dodecanoyl ACPs + NADPH + H+ → NADP + R 3 hydroxydodecanoyl ACPs in the plastid. RXN-9532:3-oxoacyl-[acyl-carrier protein] reductase (EC 1.1.1.100), no gene assigned.
- R 3 hydroxydodecanoyl ACPs → H2O + Dodec 2 enoyl ACPs in the plastid. RXN-9533:3-hydroxyoctanoyl-[acyl-carrier protein] dehydratase (EC 4.2.1.59), no gene assigned.
- Dodec 2 enoyl ACPs + NADH + H+ → Dodecanoyl_ACPs + NAD in the plastid. RXN-9661:Enoyl-[acyl-carrier protein] reductase (NADPH, B-specific) (EC 1.3.1.9), no gene assigned.
- H+ + MALONYL_ACP + Dodecanoyl_ACPs → ACP + 3 oxo myristoyl ACPs + CARBON-DIOXIDE in the plastid. RXN-9535:3-oxoacyl-[acyl-carrier protein] synthase (EC 2.3.1.41), no gene assigned.
- 3 oxo myristoyl ACPs + NADPH + H+ → NADP + R 3 hydroxymyristoyl ACPs in the plastid. RXN-9536:3-oxoacyl-[acyl-carrier protein] reductase (EC 1.1.1.100), no gene assigned.
- R 3 hydroxymyristoyl ACPs → Tetradec 2 enoyl ACPs + H2O in the plastid. RXN-9537:3-hydroxyoctanoyl-[acyl-carrier protein] dehydratase (EC 4.2.1.59), no gene assigned.
- Tetradec 2 enoyl ACPs + NADH + H+ → Myristoyl_ACPs + NAD in the plastid. RXN-9662:Enoyl-[acyl-carrier protein] reductase (NADPH, B-specific) (EC 1.3.1.9), no gene assigned.
- Myristoyl_ACPs + MALONYL_ACP + H+ → ACP + CARBON-DIOXIDE + 3 oxo palmitoyl ACPs in the plastid. RXN-9539:3-oxoacyl-[acyl-carrier protein] synthase (EC 2.3.1.41), no gene assigned.
- NADPH + 3 oxo palmitoyl ACPs + H+ → NADP + R 3 Hydroxypalmitoyl ACPs in the plastid. RXN-9540:3-oxoacyl-[acyl-carrier protein] reductase (EC 1.1.1.100), no gene assigned.
- R 3 Hydroxypalmitoyl ACPs → H2O + 2 Hexadecenoyl ACPs in the plastid. 4.2.1.61-RXN:a 3-hydroxypalmitoyl-[acyl-carrier protein] dehydratase, no gene assigned.
- NADH + 2 Hexadecenoyl ACPs + H+ → Palmitoyl_ACPs + NAD in the plastid. RXN-9663:Enoyl-[acyl-carrier protein] reductase (NADPH, B-specific) (EC 1.3.1.9), no gene assigned.
- Palmitoyl_ACPs + H2O → ACP + Palmitate + H+ in the plastid. RXN-9549:NIL (EC 3.1.2.14), no gene assigned.
- Palmitoyl_ACPs + H+ + MALONYL-COA → CARBON-DIOXIDE + 3-oxo-stearoyl-ACPs + CO-A in the plastid. RXN-9632:3-ketoacyl-[acp] synthase (EC 2.3.1.41), no gene assigned.
- NADPH + 3-oxo-stearoyl-ACPs + H+ → NADP + R-3-hydroxystearoyl-ACPs in the plastid. RXN-9633:3-oxoacyl-[acyl-carrier-protein] reductase (EC 1.1.1.100), no gene assigned.
- R-3-hydroxystearoyl-ACPs → H2O + Octadec-2-enoyl-ACPs in the plastid. RXN-9634:3-hydroxyacyl-[acyl-carrier-protein] dehydratase (EC 4.2.1.59), no gene assigned.
- NADH + Octadec-2-enoyl-ACPs + H+ → Stearoyl-ACPs + NAD in the plastid. RXN-9635:Octadec-2-enoyl-ACP reductase [NADH] (EC 1.3.1.9), no gene assigned.
- H2O + Stearoyl-ACPs → ACP + STEARIC-ACID + H+ in the plastid. RXN-9548:stearoyl ACP hydrolase (EC 3.1.2.14), no gene assigned.
- 2 Reduced_ferredoxins + OXYGEN-MOLECULE + Stearoyl-ACPs + 2 H+ → Oleoyl-ACPs + 2 H2O + 2 Oxidized_ferredoxins in the plastid. RXN-7903:stearoyl-ACP desaturase, no gene assigned.
- Oleoyl-ACPs + H2O → ACP + OLEATE-CPD + H+ in the plastid. 3.1.2.14-RXN:Oleoyl-ACP hydrolase, no gene assigned.
- Oleoyl-ACPs + 2 Reduced_ferredoxins + OXYGEN-MOLECULE + 2 H+ → Octadecadienoyl-ACP + 2 Oxidized_ferredoxins + 2 H2O in the plastid. Oleoyl-ACP desaturase, no gene assigned.
- H2O + Octadecadienoyl-ACP → ACP + Octadecadienoate + H+ in the plastid. Octadecadienoyl-ACP hydrolase (EC 3.1.2.14), no gene assigned.
- Octadecadienoyl-ACP + 2 Reduced_ferredoxins + OXYGEN-MOLECULE + 2 H+ → Octadecatrienoyl-ACP + 2 H2O + 2 Oxidized_ferredoxins in the plastid. Octadecadienoyl-ACP desaturase, no gene assigned.
- Octadecatrienoyl-ACP + H2O → LINOLENIC_ACID + ACP + H+ in the plastid. Octadecatrienoyl-ACP hydrolase (EC 3.1.2.14), no gene assigned.
- MALONYL-COA + H+ + Stearoyl-ACPs → CARBON-DIOXIDE + 3-oxo-arachidoyl-ACPs + CO-A in the plastid. RXN1G-368:3-ketoacyl-[acp] synthase (EC 2.3.1.41), no gene assigned.
- H+ + NADPH + 3-oxo-arachidoyl-ACPs → NADP + R-3-hydroxyarachidoyl-ACPs in the plastid. RXN1G-349:3-oxoacyl-[acyl-carrier-protein] reductase (EC 1.1.1.100), no gene assigned.
- R-3-hydroxyarachidoyl-ACPs → H2O + trans-delta2-arachidoyl-ACPs in the plastid. RXN1G-320:3-hydroxyacyl-[acyl-carrier-protein] dehydratase (EC 4.2.1.59), no gene assigned.
- H+ + trans-delta2-arachidoyl-ACPs + NADH → NAD + Arachidoyl-ACPs in the plastid. RXN1G-395:Trans-delta-2-arachidoyl ACP reductase [NADH] (EC 1.3.1.9), no gene assigned.
- MALONYL-COA + Arachidoyl-ACPs + H+ → CARBON-DIOXIDE + CO-A + 3-oxo-behenoyl-ACPs in the plastid. RXN1G-445:3-ketoacyl-[acp] synthase (EC 2.3.1.41), no gene assigned.
- NADPH + 3-oxo-behenoyl-ACPs + H+ → R-3-hydroxybehenoyl-ACPs + NADP in the plastid. RXN1G-469:3-oxoacyl-[acyl-carrier-protein] reductase (EC 1.1.1.100), no gene assigned.
- R-3-hydroxybehenoyl-ACPs → trans-delta2-behenoyl-ACPs + H2O in the plastid. RXN1G-363:3-hydroxyacyl-[acyl-carrier-protein] dehydratase (EC 4.2.1.59), no gene assigned.
- trans-delta2-behenoyl-ACPs + H+ + NADH → NAD + Behenoyl-ACPs in the plastid. RXN1G-488:Trans-delta-2-behenoyl ACP reductase [NADH] (EC 1.3.1.9), no gene assigned.
- Behenoyl-ACPs + H2O → ACP + DOCOSANOATE + H+ in the plastid. docosanoate biosynthesis (EC 3.1.2.14), no gene assigned.
- Arachidoyl-ACPs + H2O → ACP + ARACHIDIC_ACID + H+ in the plastid. arachidate biosynthesis (EC 3.1.2.14), no gene assigned.
- 2 Reduced_ferredoxins + Arachidoyl-ACPs + 2 H+ + OXYGEN-MOLECULE → 2 H2O + 2 Oxidized_ferredoxins + Eicosenoyl-ACP in the plastid. Arachidoyl-ACP desaturase, no gene assigned.
- H2O + Eicosenoyl-ACP → ACP + CPD-16709 + H+ in the plastid. gadoleic acid biosynthesis (EC 3.1.2.14), no gene assigned.
- Palmitoyl_ACPs + 2 H+ + 2 Reduced_ferredoxins + OXYGEN-MOLECULE → 2 H2O + Palmitoleoyl-ACP + 2 Oxidized_ferredoxins in the plastid. RXN-8389:palmitoyl-ACP desaturase (EC 1.14.19.2), no gene assigned.
- H2O + Palmitoleoyl-ACP → ACP + H+ + CPD-9245 in the plastid. hexadecenoate_biosynthesis_p (EC 3.1.2.14), no gene assigned.
- 2 Reduced_ferredoxins + OXYGEN-MOLECULE + 2 H+ + Palmitoleoyl-ACP → 2 H2O + 2 Oxidized_ferredoxins + hexadecadienoate ACP in the plastid. palmitoleoyl-ACP desaturase, no gene assigned.
- H2O + hexadecadienoate ACP → ACP + CPD-17412 + H+ in the plastid. hexadecadienoate biosynthesis (EC 3.1.2.14), no gene assigned.
- 2 H+ + 2 Reduced_ferredoxins + hexadecadienoate ACP + OXYGEN-MOLECULE → hexadecatrienoate ACP + 2 Oxidized_ferredoxins + 2 H2O in the plastid. hexadecadienoate ACP desaturase, no gene assigned.
- H2O + hexadecatrienoate ACP → ACP + CPD-17291 + H+ in the plastid. hexadecatrienoate biosynthesis (EC 3.1.2.14), no gene assigned.
- 0.82 UTP + 0.18 UTP + GLC-1-P ⇌ UDP_GLUCOSE + 0.55 PPi + 1.63 H+ + 0.45 bPPI in the plastid. GLUC1PURIDYLTRANS-RXN:UTP--glucose-1-phosphate uridylyltransferase (EC 2.7.7.9), no gene assigned.
- UDP_GLUCOSE + Sulfite + H+ → H2O + UDP-SULFOQUINOVOSE in the plastid. RXN-1223:UDP-sulfoquinovose synthase (EC 3.13.1.1), no gene assigned.
- 1,2-Diacyl-sn-glycerol + UDP-SULFOQUINOVOSE → SULFOQUINOVOSYLDIACYLGLYCEROL + UDP + H+ in the plastid. RXN-1224:UDP-sulfoquinovose synthase (EC 2.4.1.-), no gene assigned.